AGORA2 Lactobacillus paracasei subsp paracasei ATCC 25302: Folate metabolism
Organism: Lactobacillus paracasei subsp paracasei ATCC 25302
14 reactions and 9 genes.
Reactions are grouped by the subsystem they have in other AGORA2 strains.

1. alkaline phosphatase (Dihydroneopterin) (AKP1), EC 3.1.3.1
   7,8-dihydroneopterin 3-triphosphate(4-) + 3 H2O -> Dihydroneopterin + 2 H+ + 3 phosphate  (cytoplasm)

2. dihydroneopterin aldolase (DHNPA), EC 4.1.2.25
   Dihydroneopterin -> 2-Amino-4-hydroxy-6-hydroxymethyl-7,8-dihydropteridine + glycolaldehyde  (cytoplasm)

3. dihydropteroate synthase (DHPS), EC 2.5.1.15
   2-Amino-4-hydroxy-6-hydroxymethyl-7,8-dihydropteridine + 4-Aminobenzoate -> Dihydropteroate + H2O  (cytoplasm)

4. dihydrofolate synthase (DHFS), EC 6.3.2.12
   ATP + Dihydropteroate + L-glutamate -> ADP + 7,8-Dihydrofolate + H+ + phosphate  (cytoplasm)
   Genes: 525337.3.208_11_19.peg

5. dihydrofolate reductase (DHFOR2), EC 1.5.1.3
   7,8-Dihydrofolate + NADP+ <-> Folate + NADPH  (cytoplasm)
   Genes: 525337.3.peg.81

6. Dihydrofolate Reductase (DHFR), EC 1.5.1.3
   7,8-Dihydrofolate + H+ + NADPH <-> NADP+ + 5,6,7,8-Tetrahydrofolate  (cytoplasm)
   Genes: 525337.3.81_12.peg

7. TetrahydrofolateL-glutamate gamma-ligase (ADP-forming) (FPGS_tm), EC 6.3.2.17
   ATP + L-glutamate + 5,6,7,8-Tetrahydrofolate -> ADP + H+ + phosphate + Tetrahydrofolyl-[Glu](2)  (cytoplasm)
   Genes: 525337.3.208_11_19.peg

8. Formate-Tetrahydrofolate Ligase (FTHFL), EC 6.3.2.17
   ATP + Formate + 5,6,7,8-Tetrahydrofolate -> 10-Formyltetrahydrofolate + ADP + phosphate  (cytoplasm)
   Genes: 525337.3.peg.8

9. Folylpolyglutamate Synthetase (10Fthf) (FPGS7), EC 6.3.2.17
   10-Formyltetrahydrofolate + ATP + 4 L-glutamate -> 10-formyltetrahydrofolate-[Glu](5) + ADP + 3 H2O + H+ + phosphate  (cytoplasm)
   Genes: 525337.3.peg.208

10. Methenyltetrahydrofolate Cyclohydrolase (MTHFC), EC 3.5.4.9
   H2O + 5,10-Methenyltetrahydrofolate <-> 10-Formyltetrahydrofolate + H+  (cytoplasm)
   Genes: 525337.3.peg.8 or 525337.3.peg.852

11. Meso-diaminopimelate D-dehydrogenase (DAPMDH), EC 1.4.1.16
   meso-2,6-Diaminoheptanedioate + H2O + NADP+ <-> H+ + L-2-Amino-6-oxopimelate + NADPH + Ammonium  (cytoplasm)
   Genes: 525337.3.1774.peg

12. 5-Formethyltetrahydrofolate Cyclo-Ligase (FTHFCL), EC 6.3.3.2
   5-formyltetrahydrofolate(2-) + ATP -> ADP + 5,10-Methenyltetrahydrofolate + phosphate  (cytoplasm)
   Genes: 525337.3.peg.2454

13. Methylenetetrahydrofolate Dehydrogenase (NADP) (MTHFD), EC 1.5.1.5
   5,10-Methylenetetrahydrofolate + NADP+ <-> 5,10-Methenyltetrahydrofolate + NADPH  (cytoplasm)
   Genes: 525337.3.peg.852

14. methylenetetrahydrofolate reductase NADPH2 (METFR), EC 1.5.1.20
   5-Methyltetrahydrofolate + NADP+ <-> 2 H+ + 5,10-Methylenetetrahydrofolate + NADPH  (cytoplasm)
   Genes: 525337.3.peg.2335

Genes: 525337.3.1774.peg, 525337.3.peg.81, 525337.3.81_12.peg, 525337.3.208_11_19.peg, 525337.3.peg.208, 525337.3.peg.2454, 525337.3.peg.8, 525337.3.peg.2335, 525337.3.peg.852